Lactobacillus nodensis DSM 19682 = JCM 14932 = NBRC 107160 (Tjmoutinho/Lactobacillus): D-Glutamine and D-glutamate metabolism
Organism: Companilactobacillus nodensis DSM 19682 = JCM 14932 = NBRC 107160
3 reactions and 3 genes.
The model file names no subsystems; reactions are grouped by the subsystem or pathway that their identifiers have in BiGG, VMH, KEGG or MetaCyc, so a group may be only a fragment of its pathway.

- L-Glutamate <=> D-Glutamate in the cytosol. glutamate racemase (EC 5.1.1.3), encoded by 1423775_._4_._peg_._564 or 1423775_._4_._peg_._2244.
- ATP + D-Glutamate + UDP-N-acetylmuramoyl-L-alanine => ADP + Phosphate + H+ + UDP-N-acetylmuramoyl-L-alanyl-D-glutamate in the cytosol. UDP-N-acetylmuramoyl-L-alanine:D-glutamate ligase(ADP-forming) (EC 6.3.2.9), encoded by 1423775_._4_._peg_._2171.
- ATP + L-Alanine + UDP-MurNAc => ADP + Phosphate + H+ + UDP-N-acetylmuramoyl-L-alanine in the cytosol. UDP-N-acetylmuramate:L-alanine ligase (ADP-forming) (EC 6.3.2.8), no gene assigned.

Genes: 1423775_._4_._peg_._2171, 1423775_._4_._peg_._564, 1423775_._4_._peg_._2244